One subsystem of AGORA2 Salmonella enterica subsp enterica serovar Agona str 18 H 07, a genome-scale metabolic model of Salmonella enterica subsp enterica serovar Agona str 18 H 07, version 2.01: 23 reactions and 39 genes.

1. aconitase (half-reaction A, Citrate hydro-lyase), EC 4.2.1.3
   Citrate <-> cis-Aconitate + H2O  (cytosol)
   Genes: SA18_RS09495 or (SA18_RS15870 and (WP_000099463.1 or SA18_RS15870))

2. aconitase (half-reaction B, Isocitrate hydro-lyase), EC 4.2.1.3
   cis-Aconitate + H2O <-> Isocitrate  (cytosol)
   Genes: SA18_RS09495 or ((SA18_RS15870 or WP_000099463.1) and SA18_RS15870)

3. isocitrate dehydrogenase NAD irreversible
   Isocitrate + NAD+ -> 2-Oxoglutarate + CO2 + NADH  (cytosol)

4. 2-oxoglutarate dehydrogenase, EC 1.2.4.2
   2-Oxoglutarate + H+ + Thiamine diphosphate -> 3-Carboxy-1-hydroxypropyl-ThPP + CO2  (cytosol)
   Genes: 1265644.3.2652_12.peg or 1265644.3.2653_11.peg or 1265644.3.532_13.peg

5. 3-Carboxy-1-hydroxypropyl-ThPP:lipoamide, EC 1.2.4.2
   3-Carboxy-1-hydroxypropyl-ThPP + lipoamide <-> S-Succinyldihydrolipoamide + Thiamine diphosphate  (cytosol)
   Genes: 1265644.3.2652_12.peg or 1265644.3.2653_11.peg or 1265644.3.532_13.peg

6. Isocitrate Dehydrogenase (NADP), EC 1.1.1.42
   Isocitrate + NADP+ -> 2-Oxoglutarate + CO2 + NADPH  (cytosol)
   Genes: 1265644.3.3215_7.peg

7. Isocitrate lyase, EC 4.1.3.1
   Isocitrate -> glyoxylate + Succinate  (cytosol)
   Genes: 1265644.3.2543_41.peg

8. succinate dehydrogenase
   FAD + Succinate -> FADH2 + Fumarate  (cytosol)

9. fumarate reductase, EC 1.3.99.1
   Fumarate + Menaquinol 8 -> Menaquinone 8 + Succinate  (cytosol)
   Genes: 1265644.3.782_22.peg or 1265644.3.784_24.peg or 1265644.3.785_26.peg

10. succinate dehydrogenase (irreversible) (menaquinone8)
   Menaquinone 8 + Succinate -> Fumarate + Menaquinol 8  (cytosol)
   Genes: 1265644.3.2656_33.peg or 1265644.3.2657_29.peg

11. fumarate reductase, EC 1.3.99.1
   2-Demethylmenaquinol 8 + Fumarate -> 2-Demethylmenaquinone 8 + Succinate  (cytosol)
   Genes: 1265644.3.782_22.peg or 1265644.3.784_24.peg or 1265644.3.785_26.peg

12. succinate dehydrogenase (irreversible), EC 1.3.5.2
   Ubiquinone-8 + Succinate -> Fumarate + Ubiquinol-8  (cytosol)
   Genes: 1265644.3.2656_33.peg or 1265644.3.2657_29.peg

13. fumarate reductase, EC 1.3.99.1
   Fumarate + Ubiquinol-8 -> Ubiquinone-8 + Succinate  (cytosol)

14. succinyl-CoA synthetase (ADP-forming), EC 6.2.1.5
   ATP + CoA + Succinate <-> ADP + phosphate + Succinyl-CoA  (cytosol)
   Genes: 1265644.3.2650_20.peg or 1265644.3.2651_21.peg

15. succinyl-CoA:enzyme N6-(dihydrolipoyl)lysine S-succinyltransferase, irreversible
   dihydrolipoamide + Succinyl-CoA -> S-Succinyldihydrolipoamide + CoA  (cytosol)
   Genes: 1265644.3.2652_12.peg or 1265644.3.2653_11.peg or 1265644.3.532_13.peg

16. Fumarase, EC 4.2.1.2
   Fumarate + H2O <-> L-malate  (cytosol)
   Genes: 1265644.3.2234_35.peg or 1265644.3.3678_36.peg or 1265644.3.3679_34.peg or 1265644.3.799_36.peg

17. Malate Dehydrogenase, EC 1.1.1.299, 1.1.1.37
   L-malate + NAD+ <-> H+ + NADH + Oxaloacetate  (cytosol)
   Genes: 1265644.3.4382_38.peg

18. ITP oxaloacetate carboxy lyase adding ITP phosphoenolpyruvate forming, irreversible
   ITP(3-) + Oxaloacetate -> CO2 + IDP(3-) + Phosphoenolpyruvate  (cytosol)
   Genes: WP_006494236.1 or SA18_RS12725

19. Oxaloacetate synthase, reversible, EC 2.3.3.1, 2.3.3.3, 4.1.3.7
   Citrate + CoA + H+ <-> Acetyl-CoA + H2O + Oxaloacetate  (cytosol)
   Genes: 1265644.3.2658.peg

20. phosphoenolpyruvate carboxykinase, EC 4.1.1.49
   ATP + Oxaloacetate -> ADP + CO2 + Phosphoenolpyruvate  (cytosol)
   Genes: SA18_RS11625

21. malic enzyme (NAD), EC 1.1.1.38
   L-malate + NAD+ -> CO2 + NADH + Pyruvate  (cytosol)
   Genes: SA18_RS16610 or WP_000450515.1

22. Citrate Lyase, EC 4.1.3.6
   Citrate -> Acetate + Oxaloacetate  (cytosol)
   Genes: (SA18_RS09005 or SA18_RS10350) or (SA18_RS09010 or SA18_RS10345) or (SA18_RS10355 or SA18_RS09000)

23. succinate dehyrdogenase, EC 1.3.99.1
   FADH2 + Ubiquinone-8 <-> FAD + Ubiquinol-8  (cytosol)
   Genes: ((WP_000775561.1 or SA18_RS10650 or SA18_RS19050) and (SA18_RS10655 or SA18_RS19045)) or SA18_RS19060 or SA18_RS19055

Subsystem: Citric acid cycle